AGORA2 Escherichia coli DEC2B: Plant polysaccharide degradation
Organism: Escherichia coli DEC2B
6 reactions and 6 genes.

1. UDP-apiose:apigenin 7-O-beta-D-glucoside 2-O-beta-D-apiofuranosyltransferase
   Apigenin 7-O-beta-D-glucoside + UDP-apiose <-> Apigenin 7-O-[beta-D-apiosyl-(1->2)-beta-D-glucoside] + proton + UDP  (cytosol)
   Genes: BC68_RS21150

2. ATP:L-arabinose 1-phosphotransferase
   L-arabinose + ATP <-> ADP + beta-L-Arabinose 1-phosphate  (cytosol)
   Genes: WP_000144097.1 or BC68_RS02685

3. a-galactosidase (melibiose), EC 3.2.1.22
   Water + Melibiose -> D-Galactose + D-glucose  (cytosol)
   Genes: BC68_RS01295

4. a-galactosidase (stachyose), EC 3.2.1.22
   Water + Stachyose <-> D-Galactose + Raffinose  (cytosol)
   Genes: BC68_RS01295

5. Raffinose galactohydrolase, EC 3.2.1.22
   Water + Raffinose -> D-Galactose + Sucrose  (cytosol)
   Genes: BC68_RS01295

6. sucrose hydrolyzing enzyme, EC 3.2.1.26
   Water + Sucrose -> D-Fructose + D-glucose  (cytosol)
   Genes: WP_000649012.1 or BC68_RS19790

Genes: BC68_RS21150, WP_000144097.1, BC68_RS02685, BC68_RS01295, WP_000649012.1, BC68_RS19790